Pathway: Metabolic pathways - Listeria monocytogenes R479a (serotype 1/2a) (part 2 of 6)
KEGG pathway lmr01100
Organism: Listeria monocytogenes R479a (serotype 1/2a) (Prokaryotes > Bacteria > Bacilli > Listeria)
Projected from a reference pathway through KEGG orthologs, so not all of it need apply to this organism.

## Menaquinone biosynthesis, chorismate (+ polyprenyl-PP) => menaquinol (module M00116, complete in this genome)
9. Demethylmenaquinol <=> Menaquinol. Demethylmenaquinol + S-Adenosyl-L-methionine <=> Menaquinol + S-Adenosyl-L-homocysteine (R09736, EC 2.1.1.163). Catalysed by demethylmenaquinone methyltransferase / 2-methoxy-6-polyprenyl-1,4-benzoquinol methylase: menH (LMR479A_2040).

## C5 isoprenoid biosynthesis, non-mevalonate pathway (module M00096, complete in this genome)
1. D-Glyceraldehyde 3-phosphate + Pyruvate <=> 1-Deoxy-D-xylulose 5-phosphate. Pyruvate + D-Glyceraldehyde 3-phosphate <=> 1-Deoxy-D-xylulose 5-phosphate + CO2 (R05636, EC 2.2.1.7). Catalysed by 1-deoxy-D-xylulose-5-phosphate synthase: dxs (LMR479A_1452).
2. 1-Deoxy-D-xylulose 5-phosphate <=> 2-C-Methyl-D-erythritol 4-phosphate. 2-C-Methyl-D-erythritol 4-phosphate + NADP+ <=> 1-Deoxy-D-xylulose 5-phosphate + NADPH + H+ (R05688, EC 1.1.1.267). Catalysed by 1-deoxy-D-xylulose-5-phosphate reductoisomerase: dxr (LMR479A_1402).
3. 2-C-Methyl-D-erythritol 4-phosphate <=> 4-(Cytidine 5'-diphospho)-2-C-methyl-D-erythritol. 2-C-Methyl-D-erythritol 4-phosphate + CTP <=> 4-(Cytidine 5'-diphospho)-2-C-methyl-D-erythritol + Diphosphate (R05633, EC 2.7.7.60). Catalysed by 2-C-methyl-D-erythritol 4-phosphate cytidylyltransferase: ispD (LMR479A_0248).
4. 4-(Cytidine 5'-diphospho)-2-C-methyl-D-erythritol <=> 2-Phospho-4-(cytidine 5'-diphospho)-2-C-methyl-D-erythritol. 4-(Cytidine 5'-diphospho)-2-C-methyl-D-erythritol + ATP <=> 2-Phospho-4-(cytidine 5'-diphospho)-2-C-methyl-D-erythritol + ADP (R05634, EC 2.7.1.148). Catalysed by 4-diphosphocytidyl-2-C-methyl-D-erythritol kinase: ispE (LMR479A_0199).
5. 2-Phospho-4-(cytidine 5'-diphospho)-2-C-methyl-D-erythritol <=> 2-C-Methyl-D-erythritol 2,4-cyclodiphosphate. 2-Phospho-4-(cytidine 5'-diphospho)-2-C-methyl-D-erythritol <=> 2-C-Methyl-D-erythritol 2,4-cyclodiphosphate + CMP (R05637, EC 4.6.1.12). Catalysed by 2-C-methyl-D-erythritol 2,4-cyclodiphosphate synthase: ispF (LMR479A_0249).
6. 2-C-Methyl-D-erythritol 2,4-cyclodiphosphate <=> 1-Hydroxy-2-methyl-2-butenyl 4-diphosphate. 2-C-Methyl-D-erythritol 2,4-cyclodiphosphate + 2 Reduced ferredoxin <=> 1-Hydroxy-2-methyl-2-butenyl 4-diphosphate + H2O + 2 Oxidized ferredoxin (R08689, EC 1.17.7.1). Catalysed by (E)-4-hydroxy-3-methylbut-2-enyl-diphosphate synthase: ispG (LMR479A_1530). Alternatively: 1-Hydroxy-2-methyl-2-butenyl 4-diphosphate + H2O + Oxidized flavodoxin <=> 2-C-Methyl-D-erythritol 2,4-cyclodiphosphate + Reduced flavodoxin (R10859, EC 1.17.7.3). Catalysed by (E)-4-hydroxy-3-methylbut-2-enyl-diphosphate synthase: ispG.
7. 1-Hydroxy-2-methyl-2-butenyl 4-diphosphate <=> Isopentenyl diphosphate. 1-Hydroxy-2-methyl-2-butenyl 4-diphosphate + 2 Reduced ferredoxin + 2 H+ <=> Isopentenyl diphosphate + 2 Oxidized ferredoxin + H2O (R05884, EC 1.17.7.4). Catalysed by 4-hydroxy-3-methylbut-2-en-1-yl diphosphate reductase: ispH (LMR479A_1540).
8. Isopentenyl diphosphate <=> Dimethylallyl diphosphate (R01123, EC 5.3.3.2). Catalysed by isopentenyl-diphosphate Delta-isomerase: fni (LMR479A_1471).

## Heme biosynthesis, bacteria, glutamyl-tRNA => coproporphyrin III => heme (module M00926, complete in this genome)
1. L-Glutamyl-tRNA(Glu) <=> (S)-4-Amino-5-oxopentanoate. L-Glutamyl-tRNA(Glu) + NADPH + H+ <=> (S)-4-Amino-5-oxopentanoate + tRNA(Glu) + NADP+ (R04109, EC 1.2.1.70). Catalysed by glutamyl-tRNA reductase: hemA (LMR479A_1650).
2. (S)-4-Amino-5-oxopentanoate <=> 5-Aminolevulinate. 5-Aminolevulinate <=> (S)-4-Amino-5-oxopentanoate (R02272, EC 5.4.3.8). Catalysed by glutamate-1-semialdehyde 2,1-aminomutase: hemL (LMR479A_1646), gsaB (LMR479A_1787).
3. 5-Aminolevulinate <=> Porphobilinogen. 2 5-Aminolevulinate <=> Porphobilinogen + 2 H2O (R00036, EC 4.2.1.24). Catalysed by porphobilinogen synthase: hemB (LMR479A_1647).
4. Porphobilinogen <=> Hydroxymethylbilane. 4 Porphobilinogen + H2O <=> Hydroxymethylbilane + 4 Ammonia (R00084, EC 2.5.1.61). Catalysed by hydroxymethylbilane synthase: hemC (LMR479A_1649).
5. Hydroxymethylbilane <=> Uroporphyrinogen III. Hydroxymethylbilane <=> Uroporphyrinogen III + H2O (R03165, EC 4.2.1.75). Catalysed by uroporphyrinogen-III synthase: LMR479A_1648; uroporphyrinogen III methyltransferase / synthase: LMR479A_1222.
6. Uroporphyrinogen III <=> Coproporphyrinogen III. Uroporphyrinogen III <=> Coproporphyrinogen III + 4 CO2 (R03197, EC 4.1.1.37). Catalysed by uroporphyrinogen decarboxylase: hemE (LMR479A_2326).
7. Coproporphyrinogen III <=> Coproporphyrin III. Coproporphyrinogen III + 3 Oxygen <=> Coproporphyrin III + 3 Hydrogen peroxide (R04178, EC 1.3.3.15). Catalysed by protoporphyrinogen/coproporphyrinogen III oxidase: hemY (LMR479A_0905).
8. Coproporphyrin III <=> Fe-coproporphyrin III. Fe-coproporphyrin III + 2 H+ <=> Coproporphyrin III + Fe2+ (R11329, EC 4.99.1.9). Catalysed by protoporphyrin/coproporphyrin ferrochelatase: hemH (LMR479A_2325).
9. Fe-coproporphyrin III <=> Heme. Fe-coproporphyrin III + 2 Hydrogen peroxide <=> Heme + 2 CO2 + 4 H2O (R11522, EC 1.3.98.5). Catalysed by hydrogen peroxide-dependent heme synthase: hemQ (LMR479A_2224).

## Deoxyribonucleotide biosynthesis, ADP/GDP/CDP/UDP => dATP/dGTP/dCTP/dUTP (module M00053, complete in this genome)
1. ADP <=> dADP. dADP + Thioredoxin disulfide + H2O <=> Thioredoxin + ADP (R02017, EC 1.17.4.1). Catalysed by ribonucleoside-diphosphate reductase alpha chain: nrdA (LMR479A_2267); ribonucleoside-diphosphate reductase beta chain: nrdB (LMR479A_2266).
2. dADP <=> dATP. ATP + dADP <=> ADP + dATP (R01137, EC 2.7.4.6). Catalysed by nucleoside-diphosphate kinase: ndk (LMR479A_2038).
3. New starting compound: GDP <=> dGDP. dGDP + Thioredoxin disulfide + H2O <=> GDP + Thioredoxin (R02019, EC 1.17.4.1). Catalysed by ribonucleoside-diphosphate reductase alpha chain: nrdA; ribonucleoside-diphosphate reductase beta chain: nrdB.
4. dGDP <=> dGTP. ATP + dGDP <=> ADP + dGTP (R01857, EC 2.7.4.6). Catalysed by nucleoside-diphosphate kinase: ndk.
5. New starting compound: CDP <=> dCDP. dCDP + Thioredoxin disulfide + H2O <=> Thioredoxin + CDP (R02024, EC 1.17.4.1). Catalysed by ribonucleoside-diphosphate reductase alpha chain: nrdA; ribonucleoside-diphosphate reductase beta chain: nrdB.
6. dCDP <=> dCTP. ATP + dCDP <=> ADP + dCTP (R02326, EC 2.7.4.6). Catalysed by nucleoside-diphosphate kinase: ndk.
7. New starting compound: UDP <=> dUDP. dUDP + Thioredoxin disulfide + H2O <=> Thioredoxin + UDP (R02018, EC 1.17.4.1). Catalysed by ribonucleoside-diphosphate reductase alpha chain: nrdA; ribonucleoside-diphosphate reductase beta chain: nrdB.
8. dUDP <=> dUTP. ATP + dUDP <=> ADP + dUTP (R02331, EC 2.7.4.6). Catalysed by nucleoside-diphosphate kinase: ndk.

## Shikimate pathway, phosphoenolpyruvate + erythrose-4P => chorismate (module M00022, complete in this genome)
1. Phosphoenolpyruvate + D-Erythrose 4-phosphate <=> 2-Dehydro-3-deoxy-D-arabino-heptonate 7-phosphate. Phosphoenolpyruvate + D-Erythrose 4-phosphate + H2O <=> 2-Dehydro-3-deoxy-D-arabino-heptonate 7-phosphate + Orthophosphate (R01826, EC 2.5.1.54). Catalysed by 3-deoxy-7-phosphoheptulonate synthase / chorismate mutase: aroA (LMR479A_1696).
2. 2-Dehydro-3-deoxy-D-arabino-heptonate 7-phosphate <=> 3-Dehydroquinate. 2-Dehydro-3-deoxy-D-arabino-heptonate 7-phosphate <=> 3-Dehydroquinate + Orthophosphate (R03083, EC 4.2.3.4). Catalysed by 3-dehydroquinate synthase: aroB (LMR479A_2036).
3. 3-Dehydroquinate <=> 3-Dehydroshikimate. 3-Dehydroquinate <=> 3-Dehydroshikimate + H2O (R03084, EC 4.2.1.10). Catalysed by 3-dehydroquinate dehydratase I: aroC (LMR479A_0498).
4. 3-Dehydroshikimate <=> Shikimate. Shikimate + NADP+ <=> 3-Dehydroshikimate + NADPH + H+ (R02413, EC 1.1.1.25). Catalysed by shikimate dehydrogenase: aroD (LMR479A_1580).
5. Shikimate <=> Shikimate 3-phosphate. ATP + Shikimate <=> ADP + Shikimate 3-phosphate (R02412, EC 2.7.1.71). Catalysed by shikimate kinase: aroK (LMR479A_1854).
6. Shikimate 3-phosphate <=> 5-O-(1-Carboxyvinyl)-3-phosphoshikimate. Phosphoenolpyruvate + Shikimate 3-phosphate <=> Orthophosphate + 5-O-(1-Carboxyvinyl)-3-phosphoshikimate (R03460, EC 2.5.1.19). Catalysed by 3-phosphoshikimate 1-carboxyvinyltransferase: aroA (LMR479A_2032).
7. 5-O-(1-Carboxyvinyl)-3-phosphoshikimate <=> Chorismate. 5-O-(1-Carboxyvinyl)-3-phosphoshikimate <=> Chorismate + Orthophosphate (R01714, EC 4.2.3.5). Catalysed by chorismate synthase: aroF (LMR479A_2037).

## Citrate cycle, first carbon oxidation, oxaloacetate => 2-oxoglutarate (module M00010, complete in this genome)
1. Oxaloacetate + Acetyl-CoA <=> Citrate. Citrate + CoA <=> Acetyl-CoA + H2O + Oxaloacetate (R00351, EC 2.3.3.1, 2.3.3.5). Catalysed by citrate synthase: citZ (LMR479A_1661).
2. Citrate <=> Isocitrate. Citrate <=> cis-Aconitate + H2O (R01325, EC 4.2.1.3). Catalysed by aconitate hydratase: citB (LMR479A_1738). Then: Isocitrate <=> cis-Aconitate + H2O (R01900, EC 4.2.1.3). Catalysed by aconitate hydratase: citB. Alternatively: Citrate <=> Isocitrate (R01324, EC 4.2.1.3). Catalysed by aconitate hydratase: citB.
3. Isocitrate <=> 2-Oxoglutarate. Isocitrate + NADP+ <=> Oxalosuccinate + NADPH + H+ (R01899, EC 1.1.1.42). Catalysed by isocitrate dehydrogenase: icd (LMR479A_1660). Then: Oxalosuccinate <=> 2-Oxoglutarate + CO2 (R00268, EC 1.1.1.42). Catalysed by isocitrate dehydrogenase: icd. Alternatively: Isocitrate + NADP+ <=> 2-Oxoglutarate + CO2 + NADPH + H+ (R00267, EC 1.1.1.42). Catalysed by isocitrate dehydrogenase: icd.

## UDP-MurNAc biosynthesis, Fru-6P => UDP-MurNAc (module M00995, complete in this genome)
1. D-Fructose 6-phosphate <=> D-Glucosamine 6-phosphate. L-Glutamine + D-Fructose 6-phosphate <=> L-Glutamate + D-Glucosamine 6-phosphate (R00768, EC 2.6.1.16). Catalysed by glutamine---fructose-6-phosphate transaminase (isomerizing): glmS (LMR479A_0745).
2. D-Glucosamine 6-phosphate <=> alpha-D-Glucosamine 1-phosphate. alpha-D-Glucosamine 1-phosphate <=> D-Glucosamine 6-phosphate (R02060, EC 5.4.2.10). Catalysed by phosphoglucosamine mutase: glmM (LMR479A_2229).
3. alpha-D-Glucosamine 1-phosphate <=> N-Acetyl-alpha-D-glucosamine 1-phosphate. Acetyl-CoA + alpha-D-Glucosamine 1-phosphate <=> CoA + N-Acetyl-alpha-D-glucosamine 1-phosphate (R05332, EC 2.3.1.157). Catalysed by bifunctional UDP-N-acetylglucosamine pyrophosphorylase / glucosamine-1-phosphate N-acetyltransferase: gcaD (LMR479A_0207).
4. N-Acetyl-alpha-D-glucosamine 1-phosphate <=> UDP-N-acetyl-alpha-D-glucosamine. UTP + N-Acetyl-alpha-D-glucosamine 1-phosphate <=> Diphosphate + UDP-N-acetyl-alpha-D-glucosamine (R00416, EC 2.7.7.23). Catalysed by bifunctional UDP-N-acetylglucosamine pyrophosphorylase / glucosamine-1-phosphate N-acetyltransferase: gcaD.
5. UDP-N-acetyl-alpha-D-glucosamine <=> UDP-N-acetyl-3-(1-carboxyvinyl)-D-glucosamine. Phosphoenolpyruvate + UDP-N-acetyl-alpha-D-glucosamine <=> UDP-N-acetyl-3-(1-carboxyvinyl)-D-glucosamine + Orthophosphate (R00660, EC 2.5.1.7). Catalysed by UDP-N-acetylglucosamine 1-carboxyvinyltransferase: murAA (LMR479A_2652), murAB (LMR479A_2680).
6. UDP-N-acetyl-3-(1-carboxyvinyl)-D-glucosamine <=> UDP-N-acetylmuramate. UDP-N-acetylmuramate + NAD+ <=> UDP-N-acetyl-3-(1-carboxyvinyl)-D-glucosamine + NADH + H+ (R03191, EC 1.3.1.98). Catalysed by UDP-N-acetylmuramate dehydrogenase: murB (LMR479A_1509). Alternatively: UDP-N-acetylmuramate + NADP+ <=> UDP-N-acetyl-3-(1-carboxyvinyl)-D-glucosamine + NADPH + H+ (R03192, EC 1.3.1.98). Catalysed by UDP-N-acetylmuramate dehydrogenase: murB.

## Tryptophan biosynthesis, chorismate => tryptophan (module M00023, complete in this genome)
1. Chorismate <=> Anthranilate. Chorismate + Ammonia <=> Anthranilate + Pyruvate + H2O (R00985, EC 4.1.3.27). Catalysed by anthranilate synthase component I: trpE (LMR479A_1730); anthranilate synthase component II: pabA (LMR479A_1729), pabA (LMR479A_2886). Alternatively: Chorismate + L-Glutamine <=> Anthranilate + Pyruvate + L-Glutamate (R00986, EC 4.1.3.27). Catalysed by anthranilate synthase component I: trpE; anthranilate synthase component II: pabA.
2. Anthranilate <=> N-(5-Phospho-D-ribosyl)anthranilate. N-(5-Phospho-D-ribosyl)anthranilate + Diphosphate <=> Anthranilate + 5-Phospho-alpha-D-ribose 1-diphosphate (R01073, EC 2.4.2.18). Catalysed by anthranilate phosphoribosyltransferase: trpD (LMR479A_1728).
3. N-(5-Phospho-D-ribosyl)anthranilate <=> 1-(2-Carboxyphenylamino)-1-deoxy-D-ribulose 5-phosphate (R03509, EC 5.3.1.24). Catalysed by phosphoribosylanthranilate isomerase: trpF (LMR479A_1726).
4. 1-(2-Carboxyphenylamino)-1-deoxy-D-ribulose 5-phosphate <=> Indoleglycerol phosphate. 1-(2-Carboxyphenylamino)-1-deoxy-D-ribulose 5-phosphate <=> Indoleglycerol phosphate + CO2 + H2O (R03508, EC 4.1.1.48). Catalysed by indole-3-glycerol phosphate synthase: trpC (LMR479A_1727).
5. Indoleglycerol phosphate <=> L-Tryptophan. L-Serine + Indoleglycerol phosphate <=> L-Tryptophan + D-Glyceraldehyde 3-phosphate + H2O (R02722, EC 4.2.1.20). Catalysed by tryptophan synthase alpha chain: trpA (LMR479A_1724); tryptophan synthase beta chain: trpB (LMR479A_1725).

## Pyrimidine deoxyribonucleotide biosynthesis, UDP => dTTP (module M00938, complete in this genome)
1. UDP <=> dUDP. Reaction R02018 (nrdA, nrdB), as in step 7 of module M00053.
2. dUDP <=> dUTP. Reaction R02331 (ndk), as in step 8 of module M00053.
3. dUTP <=> dUMP. dUTP + H2O <=> dUMP + Diphosphate (R02100, EC 3.6.1.23). Catalysed by dUTP diphosphatase: dut (LMR479A_1794).
4. dUMP <=> dTMP. dUMP + 5,10-Methylenetetrahydrofolate <=> Dihydrofolate + dTMP (R02101, EC 2.1.1.45). Catalysed by thymidylate synthase: thyB (LMR479A_1984).
5. dTMP <=> dTDP. ATP + dTMP <=> ADP + dTDP (R02094, EC 2.7.4.9). Catalysed by dTMP kinase: tmk (LMR479A_2831).
6. dTDP <=> dTTP. ATP + dTDP <=> ADP + dTTP (R02093, EC 2.7.4.6). Catalysed by nucleoside-diphosphate kinase: ndk.

## Ornithine biosynthesis, glutamate => ornithine (module M00028, complete in this genome)
1. L-Glutamate <=> N-Acetyl-L-glutamate. Acetyl-CoA + L-Glutamate <=> CoA + N-Acetyl-L-glutamate (R00259, EC 2.3.1.1). Catalysed by glutamate N-acetyltransferase / amino-acid N-acetyltransferase: argJ (LMR479A_1684).
2. N-Acetyl-L-glutamate <=> N-Acetyl-L-glutamate 5-phosphate. ATP + N-Acetyl-L-glutamate <=> ADP + N-Acetyl-L-glutamate 5-phosphate (R02649, EC 2.7.2.8). Catalysed by acetylglutamate kinase: argB (LMR479A_1683).
3. N-Acetyl-L-glutamate 5-phosphate <=> N-Acetyl-L-glutamate 5-semialdehyde. N-Acetyl-L-glutamate 5-semialdehyde + Orthophosphate + NADP+ <=> N-Acetyl-L-glutamate 5-phosphate + NADPH + H+ (R03443, EC 1.2.1.38). Catalysed by N-acetyl-gamma-glutamyl-phosphate reductase: argC (LMR479A_1685).
4. N-Acetyl-L-glutamate 5-semialdehyde <=> N-Acetylornithine. N-Acetylornithine + 2-Oxoglutarate <=> N-Acetyl-L-glutamate 5-semialdehyde + L-Glutamate (R02283, EC 2.6.1.11). Catalysed by acetylornithine/N-succinyldiaminopimelate aminotransferase: argD (LMR479A_1682).
5. N-Acetylornithine <=> L-Ornithine. N-Acetylornithine + L-Glutamate <=> L-Ornithine + N-Acetyl-L-glutamate (R02282, EC 2.3.1.35). Catalysed by glutamate N-acetyltransferase / amino-acid N-acetyltransferase: argJ.

## Guanine ribonucleotide biosynthesis, IMP => GDP,GTP (module M00050, complete in this genome)
1. IMP <=> Xanthosine 5'-phosphate. IMP + NAD+ + H2O <=> Xanthosine 5'-phosphate + NADH + H+ (R01130, EC 1.1.1.205). Catalysed by IMP dehydrogenase: IMPDH (LMR479A_0140), guaB (LMR479A_2896).
2. Xanthosine 5'-phosphate <=> GMP. ATP + Xanthosine 5'-phosphate + Ammonia <=> AMP + Diphosphate + GMP (R01230, EC 6.3.5.2). Catalysed by GMP synthase (glutamine-hydrolysing): guaA (LMR479A_1124). Alternatively: ATP + Xanthosine 5'-phosphate + L-Glutamine + H2O <=> AMP + Diphosphate + GMP + L-Glutamate (R01231, EC 6.3.5.2). Catalysed by GMP synthase (glutamine-hydrolysing): guaA.
3. GMP <=> GDP. ATP + GMP <=> ADP + GDP (R00332, EC 2.7.4.8). Catalysed by guanylate kinase: gmk (LMR479A_1937).
4. GDP <=> GTP. ATP + GDP <=> ADP + GTP (R00330, EC 2.7.4.6). Catalysed by nucleoside-diphosphate kinase: ndk.

## Pyrimidine ribonucleotide biosynthesis, UMP => UDP/UTP,CDP/CTP (module M00052, complete in this genome)
1. UMP <=> UDP. ATP + UMP <=> ADP + UDP (R00158, EC 2.7.4.22). Catalysed by uridylate kinase: pyrH (LMR479A_1398).
2. UDP <=> UTP. ATP + UDP <=> ADP + UTP (R00156, EC 2.7.4.6). Catalysed by nucleoside-diphosphate kinase: ndk.
3. UTP <=> CTP. ATP + UTP + Ammonia <=> ADP + Orthophosphate + CTP (R00571, EC 6.3.4.2). Catalysed by CTP synthase: pyrG (LMR479A_2687). Alternatively: ATP + UTP + L-Glutamine + H2O <=> ADP + Orthophosphate + CTP + L-Glutamate (R00573, EC 6.3.4.2). Catalysed by CTP synthase: pyrG.
4. CTP <=> CDP. ATP + CDP <=> ADP + CTP (R00570, EC 2.7.4.6). Catalysed by nucleoside-diphosphate kinase: ndk.

## NAD biosynthesis, aspartate => quinolinate => NAD (module M00115, complete in this genome)
1. L-Aspartate <=> Iminoaspartate. L-Aspartate + Oxygen <=> Iminoaspartate + Hydrogen peroxide (R00481, EC 1.4.3.16). Catalysed by L-aspartate oxidase: nadB (LMR479A_2133).
2. Iminoaspartate <=> Quinolinate. Quinolinate + 2 H2O + Orthophosphate <=> Iminoaspartate + Glycerone phosphate (R04292, EC 2.5.1.72). Catalysed by quinolinate synthase: nadA (LMR479A_2135).
3. Quinolinate <=> Nicotinate D-ribonucleotide. Nicotinate D-ribonucleotide + Diphosphate + CO2 <=> Quinolinate + 5-Phospho-alpha-D-ribose 1-diphosphate (R03348, EC 2.4.2.19). Catalysed by nicotinate-nucleotide pyrophosphorylase (carboxylating): nadC (LMR479A_2134).
4. Nicotinate D-ribonucleotide <=> Deamino-NAD+. ATP + Nicotinate D-ribonucleotide <=> Diphosphate + Deamino-NAD+ (R03005, EC 2.7.7.18). Catalysed by nicotinate-nucleotide adenylyltransferase: nadD (LMR479A_1578).
5. Deamino-NAD+ <=> NAD+. ATP + Deamino-NAD+ + Ammonia <=> AMP + Diphosphate + NAD+ (R00189, EC 6.3.1.5). Catalysed by NAD+ synthase: nadE (LMR479A_1121).

## Pantothenate biosynthesis, valine/L-aspartate => pantothenate (module M00119, complete in this genome)
1. L-Valine <=> 3-Methyl-2-oxobutanoic acid. Reaction R01214 (ilvE), as in step 5 of module M00019.
2. 3-Methyl-2-oxobutanoic acid <=> 2-Dehydropantoate. 5,10-Methylenetetrahydrofolate + 3-Methyl-2-oxobutanoic acid + H2O <=> Tetrahydrofolate + 2-Dehydropantoate (R01226, EC 2.1.2.11). Catalysed by 3-methyl-2-oxobutanoate hydroxymethyltransferase: panB (LMR479A_2011).
3. 2-Dehydropantoate <=> (R)-Pantoate. (R)-Pantoate + NADP+ <=> 2-Dehydropantoate + NADPH + H+ (R02472, EC 1.1.1.169). Catalysed by 2-dehydropantoate 2-reductase: LMR479A_2157.
4. New starting compound: L-Aspartate <=> beta-Alanine. L-Aspartate <=> beta-Alanine + CO2 (R00489, EC 4.1.1.11, 4.1.1.15). Catalysed by aspartate 1-decarboxylase: panD (LMR479A_2009); glutamate decarboxylase: gadA (LMR479A_0456), gadB (LMR479A_2484), LMR479A_2558.
5. (R)-Pantoate + beta-Alanine <=> Pantothenate. ATP + (R)-Pantoate + beta-Alanine <=> AMP + Diphosphate + Pantothenate (R02473, EC 6.3.2.1). Catalysed by pantoate--beta-alanine ligase: panC (LMR479A_2010).

## Coenzyme A biosynthesis, pantothenate => CoA (module M00120, complete in this genome)
1. Pantothenate <=> D-4'-Phosphopantothenate. ATP + Pantothenate <=> ADP + D-4'-Phosphopantothenate (R03018, EC 2.7.1.33). Catalysed by type I pantothenate kinase: coaA (LMR479A_0945); type III pantothenate kinase: coaX (LMR479A_0230).
2. D-4'-Phosphopantothenate <=> (R)-4'-Phosphopantothenoyl-L-cysteine. CTP + D-4'-Phosphopantothenate + L-Cysteine <=> CMP + Diphosphate + (R)-4'-Phosphopantothenoyl-L-cysteine (R04231, EC 6.3.2.5). Catalysed by phosphopantothenoylcysteine decarboxylase / phosphopantothenate---cysteine ligase: coaBC (LMR479A_1935).
3. (R)-4'-Phosphopantothenoyl-L-cysteine <=> Pantetheine 4'-phosphate. (R)-4'-Phosphopantothenoyl-L-cysteine <=> Pantetheine 4'-phosphate + CO2 (R03269, EC 4.1.1.36). Catalysed by phosphopantothenoylcysteine decarboxylase / phosphopantothenate---cysteine ligase: coaBC.
4. Pantetheine 4'-phosphate <=> Dephospho-CoA. ATP + Pantetheine 4'-phosphate <=> Diphosphate + Dephospho-CoA (R03035, EC 2.7.7.3). Catalysed by pantetheine-phosphate adenylyltransferase: coaD (LMR479A_2163).
5. Dephospho-CoA <=> CoA. ATP + Dephospho-CoA <=> ADP + CoA (R00130, EC 2.7.1.24). Catalysed by dephospho-CoA kinase: coaE (LMR479A_1657).

## Molybdenum cofactor biosynthesis, GTP => molybdenum cofactor (module M00880, complete in this genome)
1. GTP <=> (8S)-3',8-Cyclo-7,8-dihydroguanosine 5'-triphosphate. GTP + S-Adenosyl-L-methionine + Reduced acceptor <=> (8S)-3',8-Cyclo-7,8-dihydroguanosine 5'-triphosphate + 5'-Deoxyadenosine + L-Methionine + Acceptor (R09394, EC 4.1.99.22). Catalysed by GTP 3',8-cyclase: moaA (LMR479A_1074).
2. (8S)-3',8-Cyclo-7,8-dihydroguanosine 5'-triphosphate <=> Precursor Z. (8S)-3',8-Cyclo-7,8-dihydroguanosine 5'-triphosphate + H2O <=> Precursor Z + Diphosphate (R11372, EC 4.6.1.17). Catalysed by cyclic pyranopterin monophosphate synthase: moaC (LMR479A_1073).
3. Precursor Z <=> Molybdopterin. Precursor Z + 2 Thiocarboxy-[sulfur-carrier protein] <=> Molybdopterin + 2 Sulfur-carrier protein (R09395, EC 2.8.1.12). Catalysed by molybdopterin synthase catalytic subunit: moaE (LMR479A_1071).
4. Molybdopterin <=> Adenylated molybdopterin. ATP + Molybdopterin <=> Diphosphate + Adenylated molybdopterin (R09726, EC 2.7.7.75). Catalysed by molybdopterin adenylyltransferase: moaB (LMR479A_1075).
5. Adenylated molybdopterin <=> Molybdoenzyme molybdenum cofactor. Adenylated molybdopterin + Molybdate <=> Molybdoenzyme molybdenum cofactor + AMP + H2O (R09735, EC 2.10.1.1). Catalysed by molybdopterin molybdotransferase: LMR479A_1069.

## Adenine ribonucleotide biosynthesis, IMP => ADP,ATP (module M00049, complete in this genome)
1. IMP <=> N6-(1,2-Dicarboxyethyl)-AMP. GTP + IMP + L-Aspartate <=> GDP + Orthophosphate + N6-(1,2-Dicarboxyethyl)-AMP (R01135, EC 6.3.4.4). Catalysed by adenylosuccinate synthase: purA (LMR479A_0063).
2. N6-(1,2-Dicarboxyethyl)-AMP <=> AMP. N6-(1,2-Dicarboxyethyl)-AMP <=> Fumarate + AMP (R01083, EC 4.3.2.2). Catalysed by adenylosuccinate lyase: purB.
3. AMP <=> ADP. ATP + AMP <=> 2 ADP (R00127, EC 2.7.4.3). Catalysed by adenylate kinase: adk (LMR479A_2746).
4. ADP <=> ATP. ATP + NDP <=> ADP + Nucleoside triphosphate (R00331, EC 2.7.4.6). Catalysed by nucleoside-diphosphate kinase: ndk.

## C1-unit interconversion, prokaryotes (module M00140, complete in this genome)
1. Tetrahydrofolate <=> 5,10-Methylenetetrahydrofolate. 5,10-Methylenetetrahydrofolate + Glycine + H2O <=> Tetrahydrofolate + L-Serine (R00945, EC 2.1.2.1). Catalysed by glycine hydroxymethyltransferase: glyA (LMR479A_2667).
2. 5,10-Methylenetetrahydrofolate <=> 5,10-Methenyltetrahydrofolate. 5,10-Methylenetetrahydrofolate + NADP+ <=> 5,10-Methenyltetrahydrofolate + NADPH (R01220, EC 1.5.1.5). Catalysed by methylenetetrahydrofolate dehydrogenase (NADP+) / methenyltetrahydrofolate cyclohydrolase: folD (LMR479A_1447).
3. 5,10-Methenyltetrahydrofolate <=> 10-Formyltetrahydrofolate. 5,10-Methenyltetrahydrofolate + H2O <=> 10-Formyltetrahydrofolate + H+ (R01655, EC 3.5.4.9). Catalysed by methylenetetrahydrofolate dehydrogenase (NADP+) / methenyltetrahydrofolate cyclohydrolase: folD.
4. 10-Formyltetrahydrofolate <=> Tetrahydrofolate. Tetrahydrofolate + Formate + ATP <=> ADP + Orthophosphate + 10-Formyltetrahydrofolate (R00943, EC 6.3.4.3). Catalysed by formate--tetrahydrofolate ligase: fhs (LMR479A_1986).

## Glycine cleavage system (module M00621, complete in this genome)
1. Glycine + Lipoylprotein <=> [Protein]-S8-aminomethyldihydrolipoyllysine + CO2 (R03425, EC 1.4.4.2). Catalysed by glycine cleavage system P protein (glycine dehydrogenase) subunit 1: gcvPA (LMR479A_1436); glycine cleavage system P protein (glycine dehydrogenase) subunit 2: gcvPB (LMR479A_1437).
2. [Protein]-S8-aminomethyldihydrolipoyllysine + Tetrahydrofolate <=> Dihydrolipoylprotein + 5,10-Methylenetetrahydrofolate + Ammonia (R04125, EC 2.1.2.10). Catalysed by glycine cleavage system T protein (aminomethyltransferase): gcvT (LMR479A_1435).
3. Dihydrolipoylprotein <=> Lipoylprotein. Dihydrolipoylprotein + NAD+ <=> Lipoylprotein + NADH + H+ (R03815, EC 1.8.1.4). Catalysed by dihydrolipoyl dehydrogenase: pdhD (LMR479A_1083), lpdV (LMR479A_1458).
4. From the substrate of step 2: Glycine + Tetrahydrofolate <=> Ammonia + 5,10-Methylenetetrahydrofolate. Glycine + Tetrahydrofolate + NAD+ <=> 5,10-Methylenetetrahydrofolate + Ammonia + CO2 + NADH + H+ (R01221, EC 1.4.1.27). Catalysed by glycine cleavage system P protein (glycine dehydrogenase) subunit 1: gcvPA; glycine cleavage system P protein (glycine dehydrogenase) subunit 2: gcvPB; dihydrolipoyl dehydrogenase: pdhD, lpdV; glycine cleavage system T protein (aminomethyltransferase): gcvT; glycine cleavage system H protein: yusH (LMR479A_2549).

## Leucine biosynthesis, 2-oxoisovalerate => 2-oxoisocaproate (module M00432, complete in this genome)
1. 3-Methyl-2-oxobutanoic acid + Acetyl-CoA <=> alpha-Isopropylmalate. alpha-Isopropylmalate + CoA <=> Acetyl-CoA + 3-Methyl-2-oxobutanoic acid + H2O (R01213, EC 2.3.3.13). Catalysed by 2-isopropylmalate synthase: leuA (LMR479A_2097).
2. alpha-Isopropylmalate => (2R,3S)-3-Isopropylmalate. alpha-Isopropylmalate <=> 2-Isopropylmaleate + H2O (R03968, EC 4.2.1.33). Catalysed by 3-isopropylmalate/(R)-2-methylmalate dehydratase large subunit: leuC (LMR479A_2099); 3-isopropylmalate/(R)-2-methylmalate dehydratase small subunit: leuD (LMR479A_2100). Then: (2R,3S)-3-Isopropylmalate <=> 2-Isopropylmaleate + H2O (R04001, EC 4.2.1.33). Catalysed by 3-isopropylmalate/(R)-2-methylmalate dehydratase large subunit: leuC; 3-isopropylmalate/(R)-2-methylmalate dehydratase small subunit: leuD.
3. (2R,3S)-3-Isopropylmalate <=> 4-Methyl-2-oxopentanoate. (2R,3S)-3-Isopropylmalate + NAD+ <=> (2S)-2-Isopropyl-3-oxosuccinate + NADH + H+ (R04426, EC 1.1.1.85). Catalysed by 3-isopropylmalate dehydrogenase: leuB (LMR479A_2098). Then: 4-Methyl-2-oxopentanoate + CO2 <=> (2S)-2-Isopropyl-3-oxosuccinate (R01652). Non-enzymatic.

## Fatty acid biosynthesis, initiation (module M00082, complete in this genome)
1. Acetyl-CoA <=> Malonyl-CoA. ATP + Acetyl-CoA + HCO3- <=> ADP + Orthophosphate + Malonyl-CoA (R00742, EC 6.4.1.2). Catalysed by acetyl-CoA carboxylase, biotin carboxylase subunit: accC (LMR479A_1444); acetyl-CoA carboxylase carboxyl transferase subunit alpha: accA (LMR479A_1666); acetyl-CoA carboxylase carboxyl transferase subunit beta: accD (LMR479A_1667); acetyl-CoA carboxylase biotin carboxyl carrier protein: accB (LMR479A_1443).
2. Malonyl-CoA <=> Malonyl-[acyl-carrier protein]. Malonyl-CoA + Acyl-carrier protein <=> CoA + Malonyl-[acyl-carrier protein] (R01626, EC 2.3.1.39). Catalysed by [acyl-carrier-protein] S-malonyltransferase: fabD (LMR479A_1918).
3. From the substrate of step 1: Acetyl-CoA <=> Acetyl-[acyl-carrier protein]. Reaction R01624. No gene is listed for this step.
4. Acetyl-[acyl-carrier protein] + Malonyl-[acyl-carrier protein] <=> Acetoacetyl-[acp]. Reaction R04355 (fabF), as in step 1 of module M00083.
* Alternative to steps 3-4: Acetyl-CoA + Malonyl-[acyl-carrier protein] <=> Acetoacetyl-[acp]. Acetyl-CoA + Malonyl-[acyl-carrier protein] <=> Acetoacetyl-[acp] + CoA + CO2 (R10707, EC 2.3.1.180). Catalysed by 3-oxoacyl-[acyl-carrier-protein] synthase III: fabHA (LMR479A_2315).

## Pyruvate oxidation, pyruvate => acetyl-CoA (module M00307, complete in this genome)
1. Pyruvate + Thiamin diphosphate => 2-(alpha-Hydroxyethyl)thiamine diphosphate. Pyruvate + Thiamin diphosphate <=> 2-(alpha-Hydroxyethyl)thiamine diphosphate + CO2 (R00014, EC 1.2.4.1, 2.2.1.6). Catalysed by pyruvate dehydrogenase E1 component subunit alpha: pdhA (LMR479A_1080); pyruvate dehydrogenase E1 component subunit beta: pdhB (LMR479A_1081); acetolactate synthase I/II/III large subunit: ilvB, alsS; acetolactate synthase I/III small subunit: ilvH.
2. 2-(alpha-Hydroxyethyl)thiamine diphosphate + Enzyme N6-(lipoyl)lysine <=> [Dihydrolipoyllysine-residue acetyltransferase] S-acetyldihydrolipoyllysine + Thiamin diphosphate (R03270, EC 1.2.4.1). Catalysed by pyruvate dehydrogenase E1 component subunit alpha: pdhA; pyruvate dehydrogenase E1 component subunit beta: pdhB.
3. [Dihydrolipoyllysine-residue acetyltransferase] S-acetyldihydrolipoyllysine => Acetyl-CoA + Enzyme N6-(dihydrolipoyl)lysine. Acetyl-CoA + Enzyme N6-(dihydrolipoyl)lysine <=> CoA + [Dihydrolipoyllysine-residue acetyltransferase] S-acetyldihydrolipoyllysine (R02569, EC 2.3.1.12). Catalysed by pyruvate dehydrogenase E2 component (dihydrolipoyllysine-residue acetyltransferase): pdhC (LMR479A_1082).
* Alternative to steps 1-3: Pyruvate <=> Acetyl-CoA. Pyruvate + CoA + NAD+ <=> Acetyl-CoA + CO2 + NADH + H+ (R00209, EC 1.2.1.104). Catalysed by pyruvate dehydrogenase E1 component subunit alpha: pdhA; pyruvate dehydrogenase E1 component subunit beta: pdhB; dihydrolipoyl dehydrogenase: pdhD, lpdV; pyruvate dehydrogenase E2 component (dihydrolipoyllysine-residue acetyltransferase): pdhC. Alternatively: 2 Reduced ferredoxin + Acetyl-CoA + CO2 + 2 H+ <=> 2 Oxidized ferredoxin + Pyruvate + CoA (R01196, EC 1.2.7.1). Catalysed by pyruvate-ferredoxin/flavodoxin oxidoreductase: nifJ (LMR479A_0847). Alternatively: Pyruvate + CoA + Oxidized flavodoxin <=> Acetyl-CoA + CO2 + Reduced flavodoxin (R10866, EC 1.2.8.1). Catalysed by pyruvate-ferredoxin/flavodoxin oxidoreductase: nifJ.
4. Enzyme N6-(dihydrolipoyl)lysine <=> Enzyme N6-(lipoyl)lysine. Enzyme N6-(dihydrolipoyl)lysine + NAD+ <=> Enzyme N6-(lipoyl)lysine + NADH + H+ (R07618, EC 1.8.1.4). Catalysed by dihydrolipoyl dehydrogenase: pdhD, lpdV.

## dTDP-L-Rha biosynthesis, Glc-1P => dTDP-L-Rha (module M00793, complete in this genome)
1. D-Glucose 1-phosphate <=> dTDP-glucose. dTTP + D-Glucose 1-phosphate <=> Diphosphate + dTDP-glucose (R02328, EC 2.7.7.24). Catalysed by glucose-1-phosphate thymidylyltransferase: spsI (LMR479A_1109).
2. dTDP-glucose <=> dTDP-4-oxo-6-deoxy-D-glucose. dTDP-glucose <=> dTDP-4-oxo-6-deoxy-D-glucose + H2O (R06513, EC 4.2.1.46). Catalysed by dTDP-glucose 4,6-dehydratase: spsJ (LMR479A_1111).
3. dTDP-4-oxo-6-deoxy-D-glucose <=> dTDP-4-dehydro-beta-L-rhamnose (R06514, EC 5.1.3.13). Catalysed by dTDP-4-dehydrorhamnose 3,5-epimerase: rmlC (LMR479A_1110).
4. dTDP-4-dehydro-beta-L-rhamnose <=> dTDP-L-rhamnose. dTDP-L-rhamnose + NADP+ <=> dTDP-4-dehydro-beta-L-rhamnose + NADPH + H+ (R02777, EC 1.1.1.133). Catalysed by dTDP-4-dehydrorhamnose reductase: LMR479A_1112.

## Thiamine salvage pathway, HMP/HET => TMP (module M00899, complete in this genome)
1. 5-(2-Hydroxyethyl)-4-methylthiazole <=> 4-Methyl-5-(2-phosphooxyethyl)thiazole. ATP + 5-(2-Hydroxyethyl)-4-methylthiazole <=> ADP + 4-Methyl-5-(2-phosphooxyethyl)thiazole (R04448, EC 2.7.1.50). Catalysed by hydroxyethylthiazole kinase: thiM (LMR479A_0329).
2. New starting compound: 4-Amino-5-hydroxymethyl-2-methylpyrimidine <=> 4-Amino-2-methyl-5-(phosphooxymethyl)pyrimidine. ATP + 4-Amino-5-hydroxymethyl-2-methylpyrimidine <=> ADP + 4-Amino-2-methyl-5-(phosphooxymethyl)pyrimidine (R03471, EC 2.7.1.49). Catalysed by hydroxymethylpyrimidine/phosphomethylpyrimidine kinase: thiD (LMR479A_0330).
3. 4-Amino-2-methyl-5-(phosphooxymethyl)pyrimidine <=> 4-Amino-5-hydroxymethyl-2-methylpyrimidine diphosphate. ATP + 4-Amino-2-methyl-5-(phosphooxymethyl)pyrimidine <=> ADP + 4-Amino-5-hydroxymethyl-2-methylpyrimidine diphosphate (R04509, EC 2.7.4.7). Catalysed by hydroxymethylpyrimidine/phosphomethylpyrimidine kinase: thiD.
4. 4-Amino-5-hydroxymethyl-2-methylpyrimidine diphosphate + 4-Methyl-5-(2-phosphooxyethyl)thiazole <=> Thiamin monophosphate. 4-Amino-5-hydroxymethyl-2-methylpyrimidine diphosphate + 4-Methyl-5-(2-phosphooxyethyl)thiazole <=> Diphosphate + Thiamin monophosphate (R03223, EC 2.5.1.3). Catalysed by thiamine-phosphate pyrophosphorylase: thiE (LMR479A_0331).

## C10-C20 isoprenoid biosynthesis, bacteria (module M00364, complete in this genome)
1. Dimethylallyl diphosphate + Isopentenyl diphosphate <=> Geranyl diphosphate. Dimethylallyl diphosphate + Isopentenyl diphosphate <=> Diphosphate + Geranyl diphosphate (R01658, EC 2.5.1.1). Catalysed by geranylgeranyl diphosphate synthase, type II: ispA (LMR479A_1450).
